# Sphingolipid metabolism - Mycobacterium tuberculosis Haarlem
KEGG pathway mtul00600
Organism: Mycobacterium tuberculosis Haarlem (Prokaryotes > Bacteria > Actinomycetota > Mycobacterium)
Projected from a reference pathway through KEGG orthologs, so not all of it need apply to this organism.
Class: Metabolism > Lipid metabolism

## Reactions
* N-Acylsphingosine => Sphingosine. N-Acylsphingosine + H2O <=> Fatty acid + Sphingosine (R01494, EC 3.5.1.23). Catalysed by neutral ceramidase: TBHG_00664.
* Dihydroceramide => Sphinganine. Dihydroceramide + H2O <=> Fatty acid + Sphinganine (R06518, EC 3.5.1.23). Catalysed by neutral ceramidase: TBHG_00664.
* Phytoceramide => Phytosphingosine. Phytoceramide + H2O <=> Fatty acid + Phytosphingosine (R06528, EC 3.5.1.23). Catalysed by neutral ceramidase: TBHG_00664.
